One subsystem of Path2Models BMID000000142707, a genome-scale metabolic model of Clostridium thermocellum (strain DSM 1313 / LMG 6656 / LQ8): 2 reactions and 4 genes.
The model assigns no subsystems; reactions are grouped by the KEGG pathway of their KEGG reaction, so a group may be only a fragment of its pathway. Arrows are two-way because the pipeline did not curate directions.

1. L-tyrosine:2-oxoglutarate aminotransferase, EC 2.6.1.1, 2.6.1.5, 2.6.1.57, 2.6.1.9
   2-oxoglutarate + L-tyrosine zwitterion <-> 3-(4-hydroxyphenyl)pyruvate + L-glutamate  (intracellular)
   Genes: Clo1313_1467 or Clo1313_1657 or Clo1313_0424 or Clo1313_1619

2. L-Tyrosine:oxygen oxidoreductase (deaminating), EC 1.4.3.2
   H(+) + H2O + dioxygen + L-tyrosine zwitterion <-> H(+) + NH4(+) + 3-(4-hydroxyphenyl)pyruvate + hydrogen peroxide  (intracellular)
   Genes: Clo1313_0424 or Clo1313_1467 or Clo1313_1619 or Clo1313_1657

Subsystem: Isoquinoline alkaloid biosynthesis